Organism: Bos taurus
Category: Metabolic

Summary:
A triglyceride (TG, triacylglycerol, TAG, or triacylglyceride) is an ester derived from glycerol and three fatty acids. Triglycerides are the main constituents of body fat in humans and other animals, as well as vegetable fat. They are also present in the blood to enable the bidirectional transference of adipose fat and blood glucose from the liver, and are a major component of human skin oils (Wikipedia). De novo biosynthesis of triglycerides is also known as the phosphatidic acid pathway, and it is mainly associated with the liver and adipose tissue. All membrane-localized enzymes are coloured dark green in the image. First, dihydroxyacetone phosphate (or glycerone phosphate) from glycolysis is used by the cytosolic enzyme glycerol-3-phosphate dehydrogenase [NAD(+)] to synthesize sn-glycerol 3-phosphate. Second, the mitochondrial outer membrane enzyme glycerol-3-phosphate acyltransferase esterifies an acyl-group to the sn-1 position of sn-glycerol 3-phosphate to form 1-acyl-sn-glycerol 3-phosphate (lysophosphatidic acid or LPA). The next three steps are localized to the endoplasmic reticulum membrane. The enzyme 1-acyl-sn-glycerol-3-phosphate acyltransferase converts LPA into phosphatidic acid (1,2-diacyl-sn-glycerol 3-phosphate) by esterifying an acyl-group to the sn-2 position of the glycerol backbone. Next, magnesium-dependent phosphatidate phosphatase catalyzes the conversion of phosphatidic acid into diacylglycerol. Last, the enzyme diacylglycerol O-acyltransferase synthesizes triacylglycerol from diacylglycerol and a fatty acyl-CoA.

Reactions and transport:
1. NADH + Dihydroxyacetone phosphate + Hydrogen Ion => NAD + Glycerol 3-phosphate; enzyme: Glycerol-3-phosphate dehydrogenase [NAD(+)], cytoplasmic (GPD1)
2. Decanoyl-CoA + Glycerol 3-phosphate => Coenzyme A + LPA(10:0/0:0); enzyme: Dihydroxyacetone phosphate acyltransferase (GNPAT)
3. Transport: LPA(10:0/0:0) [Mitochondrial Outer Membrane] => LPA(10:0/0:0) [Endoplasmic Reticulum Membrane]
4. Nonadecanoyl-CoA + LPA(10:0/0:0) => Coenzyme A + PA(10:0/19:0); enzyme: 1-acyl-sn-glycerol-3-phosphate acyltransferase alpha (AGPAT1)
5. Water + PA(10:0/19:0) => Phosphate + DG(10:0/19:0/0:0); enzyme: Lipin 1 (LPIN1)
6. Palmityl-CoA + DG(10:0/19:0/0:0) => Coenzyme A + TG(10:0/19:0/16:0); enzyme: Diacylglycerol O-acyltransferase 1 (DGAT1)

Linked pathways:
Glycolysis via Dihydroxyacetone phosphate

Proteins:
Glycerol-3-phosphate dehydrogenase [NAD(+)], cytoplasmic (GPD1, Q5EA88); Dihydroxyacetone phosphate acyltransferase (GNPAT, A4IF87); Lipin 1 (LPIN1, E1BPE8); Diacylglycerol O-acyltransferase 1 (DGAT1, Q8MK44); 1-acyl-sn-glycerol-3-phosphate acyltransferase alpha (AGPAT1, Q95JH2)

Metabolites:
Coenzyme A; DG(10:0/19:0/0:0); Decanoyl-CoA; Dihydroxyacetone phosphate; Glycerol 3-phosphate; Hydrogen Ion; LPA(10:0/0:0); NAD; NADH; Nonadecanoyl-CoA; PA(10:0/19:0); Palmityl-CoA; Phosphate; TG(10:0/19:0/16:0); Water

Pathway: De Novo Triacylglycerol Biosynthesis TG(10:0/19:0/16:0) (SMP0108496, PW109538)